One subsystem of Andres (Talon-Jost/SynCom), a genome-scale metabolic model of an organism or community that the file does not name: 60 reactions and 39 genes.

reaction | equation | compartment | EC | gene rule | PMID
Propanoyl-CoA:carbon-dioxide ligase (ADP-forming) | ATP + H2CO3 + Propionyl-CoA -> Phosphate + H+ + ADP + D-methylmalonyl-CoA | cytosol | 6.4.1.3 | (gnl_DSMZ_unitig_0_quiver_consensus_4566761_4568365 or gnl_DSMZ_unitig_0_quiver_consensus_4838445_4840058) and (gnl_DSMZ_unitig_0_quiver_consensus_4569204_4571144 or gnl_DSMZ_unitig_0_quiver_consensus_4842113_4844071) | -
Dodecanoyl-[acyl-carrier protein]:malonyl-CoA C-acyltransferase(decarboxylating, oxoacyl- and enoyl-reducing) | H+ + NADH + (2E)-Dodecenoyl-[acp] -> NAD + Dodecanoyl-ACP | cytosol | 2.3.1.86 | gnl_DSMZ_unitig_0_quiver_consensus_2598392_2596794 or gnl_DSMZ_unitig_0_quiver_consensus_2883828_2885018 or gnl_DSMZ_unitig_0_quiver_consensus_3470051_3471631 or gnl_DSMZ_unitig_0_quiver_consensus_4185976_4184468 or gnl_DSMZ_unitig_0_quiver_consensus_4565180_4563594 or gnl_DSMZ_unitig_0_quiver_consensus_5260070_5258406 or gnl_DSMZ_unitig_0_quiver_consensus_5873916_5872237 or gnl_DSMZ_unitig_0_quiver_consensus_835956_836534 | -
dodecanoyl-[acyl-carrier-protein]:malonyl-[acyl-carrier-protein] C-acyltransferase (decarboxylating) | H+ + Dodecanoyl-ACP + Malonyl-acyl-carrierprotein- -> CO2 + 3-oxotetradecanoyl-acp + ACP | cytosol | 2.3.1.86 | gnl_DSMZ_unitig_0_quiver_consensus_1908170_1906956 or gnl_DSMZ_unitig_0_quiver_consensus_1968596_1969837 or gnl_DSMZ_unitig_0_quiver_consensus_2598392_2596794 or gnl_DSMZ_unitig_0_quiver_consensus_3470051_3471631 or gnl_DSMZ_unitig_0_quiver_consensus_3985814_3987070 or gnl_DSMZ_unitig_0_quiver_consensus_4185976_4184468 or gnl_DSMZ_unitig_0_quiver_consensus_4565180_4563594 or gnl_DSMZ_unitig_0_quiver_consensus_5260070_5258406 or gnl_DSMZ_unitig_0_quiver_consensus_545906_544686 or gnl_DSMZ_unitig_0_quiver_consensus_5873916_5872237 or gnl_DSMZ_unitig_0_quiver_consensus_835956_836534 | -
(3R)-3-Hydroxytetradecanoyl-[acyl-carrier-protein]:NADP+ oxidoreductase | NADP + HMA <-> H+ + NADPH + 3-oxotetradecanoyl-acp | cytosol | 2.3.1.86 | gnl_DSMZ_unitig_0_quiver_consensus_1967312_1968049 or gnl_DSMZ_unitig_0_quiver_consensus_2598392_2596794 or gnl_DSMZ_unitig_0_quiver_consensus_3470051_3471631 or gnl_DSMZ_unitig_0_quiver_consensus_4185976_4184468 or gnl_DSMZ_unitig_0_quiver_consensus_4565180_4563594 or gnl_DSMZ_unitig_0_quiver_consensus_5260070_5258406 or gnl_DSMZ_unitig_0_quiver_consensus_5873916_5872237 or gnl_DSMZ_unitig_0_quiver_consensus_835956_836534 | -
acetyl-CoA:[acyl-carrier-protein] S-acetyltransferase | Acetyl-CoA + ACP <-> CoA + Acetyl-ACP | cytosol | 2.3.1.38 | (gnl_DSMZ_unitig_0_quiver_consensus_2932272_2935331 or gnl_DSMZ_unitig_0_quiver_consensus_3419041_3422097 or gnl_DSMZ_unitig_0_quiver_consensus_4711756_4708244 or gnl_DSMZ_unitig_0_quiver_consensus_4716292_4713167 or gnl_DSMZ_unitig_0_quiver_consensus_4720954_4717688 or gnl_DSMZ_unitig_0_quiver_consensus_4730790_4727614 or gnl_DSMZ_unitig_0_quiver_consensus_4822891_4819673) and (gnl_DSMZ_unitig_0_quiver_consensus_3383549_3393055 or gnl_DSMZ_unitig_0_quiver_consensus_3386798_3393154 or gnl_DSMZ_unitig_0_quiver_consensus_3388073_3397105 or gnl_DSMZ_unitig_0_quiver_consensus_3393302_3400600 or gnl_DSMZ_unitig_0_quiver_consensus_3403093_3409359 or gnl_DSMZ_unitig_0_quiver_consensus_3409498_3415758 or gnl_DSMZ_unitig_0_quiver_consensus_3410824_3419649 or gnl_DSMZ_unitig_0_quiver_consensus_3422829_3429188 or gnl_DSMZ_unitig_0_quiver_consensus_3429357_3436112 or gnl_DSMZ_unitig_0_quiver_consensus_4727494_4717817 or gnl_DSMZ_unitig_0_quiver_consensus_4738548_4730836 or gnl_DSMZ_unitig_0_quiver_consensus_4830643_4822946) | -
Acyl-[acyl-carrier-protein]:malonyl-[acyl-carrier-protein] C-acyltransferase (decarboxylating) | H+ + Malonyl-acyl-carrierprotein- + Acetyl-ACP -> CO2 + Acetoacetyl-ACP + ACP | cytosol | 2.3.1.86 | gnl_DSMZ_unitig_0_quiver_consensus_1908170_1906956 or gnl_DSMZ_unitig_0_quiver_consensus_1968596_1969837 or gnl_DSMZ_unitig_0_quiver_consensus_2598392_2596794 or gnl_DSMZ_unitig_0_quiver_consensus_3470051_3471631 or gnl_DSMZ_unitig_0_quiver_consensus_3985814_3987070 or gnl_DSMZ_unitig_0_quiver_consensus_4185976_4184468 or gnl_DSMZ_unitig_0_quiver_consensus_4565180_4563594 or gnl_DSMZ_unitig_0_quiver_consensus_5260070_5258406 or gnl_DSMZ_unitig_0_quiver_consensus_545906_544686 or gnl_DSMZ_unitig_0_quiver_consensus_5873916_5872237 or gnl_DSMZ_unitig_0_quiver_consensus_835956_836534 | -
(3R)-3-Hydroxybutanoyl-[acyl-carrier protein]:NADP+ oxidoreductase | NADP + (R)-3-Hydroxybutanoyl-[acyl-carrier protein] <-> H+ + NADPH + Acetoacetyl-ACP | cytosol | 2.3.1.86 | gnl_DSMZ_unitig_0_quiver_consensus_1967312_1968049 or gnl_DSMZ_unitig_0_quiver_consensus_2598392_2596794 or gnl_DSMZ_unitig_0_quiver_consensus_3470051_3471631 or gnl_DSMZ_unitig_0_quiver_consensus_4185976_4184468 or gnl_DSMZ_unitig_0_quiver_consensus_4565180_4563594 or gnl_DSMZ_unitig_0_quiver_consensus_5260070_5258406 or gnl_DSMZ_unitig_0_quiver_consensus_5873916_5872237 or gnl_DSMZ_unitig_0_quiver_consensus_835956_836534 | -
Malonyl-CoA:[acyl-carrier-protein] S-malonyltransferase | Malonyl-CoA + ACP -> CoA + Malonyl-acyl-carrierprotein- | cytosol | 2.3.1.86 | gnl_DSMZ_unitig_0_quiver_consensus_2598392_2596794 or gnl_DSMZ_unitig_0_quiver_consensus_3470051_3471631 or gnl_DSMZ_unitig_0_quiver_consensus_4185976_4184468 or gnl_DSMZ_unitig_0_quiver_consensus_4565180_4563594 or gnl_DSMZ_unitig_0_quiver_consensus_5260070_5258406 or gnl_DSMZ_unitig_0_quiver_consensus_5481612_5480776 or gnl_DSMZ_unitig_0_quiver_consensus_5873916_5872237 or gnl_DSMZ_unitig_0_quiver_consensus_835956_836534 | -
Octanoyl-[acyl-carrier protein]:malonyl-[acyl-carrier-protein] C-acyltransferase (decarboxylating) | H+ + Octanoyl-ACP + Malonyl-acyl-carrierprotein- -> CO2 + 3-oxodecanoyl-acp + ACP | cytosol | 2.3.1.86 | gnl_DSMZ_unitig_0_quiver_consensus_1908170_1906956 or gnl_DSMZ_unitig_0_quiver_consensus_1968596_1969837 or gnl_DSMZ_unitig_0_quiver_consensus_2598392_2596794 or gnl_DSMZ_unitig_0_quiver_consensus_3470051_3471631 or gnl_DSMZ_unitig_0_quiver_consensus_3985814_3987070 or gnl_DSMZ_unitig_0_quiver_consensus_4185976_4184468 or gnl_DSMZ_unitig_0_quiver_consensus_4565180_4563594 or gnl_DSMZ_unitig_0_quiver_consensus_5260070_5258406 or gnl_DSMZ_unitig_0_quiver_consensus_545906_544686 or gnl_DSMZ_unitig_0_quiver_consensus_5873916_5872237 or gnl_DSMZ_unitig_0_quiver_consensus_835956_836534 | -
(3R)-3-Hydroxydecanoyl-[acyl-carrier-protein]:NADP+ oxidoreductase | H+ + NADPH + 3-oxodecanoyl-acp -> NADP + (R)-3-Hydroxydecanoyl-[acyl-carrier protein] | cytosol | 2.3.1.86 | gnl_DSMZ_unitig_0_quiver_consensus_1967312_1968049 or gnl_DSMZ_unitig_0_quiver_consensus_2598392_2596794 or gnl_DSMZ_unitig_0_quiver_consensus_3470051_3471631 or gnl_DSMZ_unitig_0_quiver_consensus_4185976_4184468 or gnl_DSMZ_unitig_0_quiver_consensus_4565180_4563594 or gnl_DSMZ_unitig_0_quiver_consensus_5260070_5258406 or gnl_DSMZ_unitig_0_quiver_consensus_5873916_5872237 or gnl_DSMZ_unitig_0_quiver_consensus_835956_836534 | -
(3R)-3-Hydroxybutanoyl-[acyl-carrier-protein] hydro-lyase | (R)-3-Hydroxydecanoyl-[acyl-carrier protein] <-> H2O + (2E)-Decenoyl-[acp] | cytosol | 2.3.1.86 | gnl_DSMZ_unitig_0_quiver_consensus_1337740_1338132 or gnl_DSMZ_unitig_0_quiver_consensus_1908697_1908185 or gnl_DSMZ_unitig_0_quiver_consensus_2598392_2596794 or gnl_DSMZ_unitig_0_quiver_consensus_3470051_3471631 or gnl_DSMZ_unitig_0_quiver_consensus_4185976_4184468 or gnl_DSMZ_unitig_0_quiver_consensus_4565180_4563594 or gnl_DSMZ_unitig_0_quiver_consensus_5260070_5258406 or gnl_DSMZ_unitig_0_quiver_consensus_5873916_5872237 or gnl_DSMZ_unitig_0_quiver_consensus_835956_836534 | -
Decanoyl-[acyl-carrier protein]:malonyl-CoA C-acyltransferase(decarboxylating, oxoacyl- and enoyl-reducing) | H+ + NADH + (2E)-Decenoyl-[acp] -> NAD + Decanoyl-ACP | cytosol | 2.3.1.86 | gnl_DSMZ_unitig_0_quiver_consensus_2598392_2596794 or gnl_DSMZ_unitig_0_quiver_consensus_2883828_2885018 or gnl_DSMZ_unitig_0_quiver_consensus_3470051_3471631 or gnl_DSMZ_unitig_0_quiver_consensus_4185976_4184468 or gnl_DSMZ_unitig_0_quiver_consensus_4565180_4563594 or gnl_DSMZ_unitig_0_quiver_consensus_5260070_5258406 or gnl_DSMZ_unitig_0_quiver_consensus_5873916_5872237 or gnl_DSMZ_unitig_0_quiver_consensus_835956_836534 | -
Decanoyl-[acyl-carrier protein]:malonyl-[acyl-carrier-protein] C-acyltransferase (decarboxylating) | H+ + Decanoyl-ACP + Malonyl-acyl-carrierprotein- -> CO2 + 3-oxododecanoyl-acp + ACP | cytosol | 2.3.1.86 | gnl_DSMZ_unitig_0_quiver_consensus_1908170_1906956 or gnl_DSMZ_unitig_0_quiver_consensus_1968596_1969837 or gnl_DSMZ_unitig_0_quiver_consensus_2598392_2596794 or gnl_DSMZ_unitig_0_quiver_consensus_3470051_3471631 or gnl_DSMZ_unitig_0_quiver_consensus_3985814_3987070 or gnl_DSMZ_unitig_0_quiver_consensus_4185976_4184468 or gnl_DSMZ_unitig_0_quiver_consensus_4565180_4563594 or gnl_DSMZ_unitig_0_quiver_consensus_5260070_5258406 or gnl_DSMZ_unitig_0_quiver_consensus_545906_544686 or gnl_DSMZ_unitig_0_quiver_consensus_5873916_5872237 or gnl_DSMZ_unitig_0_quiver_consensus_835956_836534 | -
(3R)-3-Hydroxydodecanoyl-[acyl-carrier-protein]:NADP+ oxidoreductase | NADP + D-3-Hydroxydodecanoyl-[acp] <-> H+ + NADPH + 3-oxododecanoyl-acp | cytosol | 2.3.1.86 | gnl_DSMZ_unitig_0_quiver_consensus_1967312_1968049 or gnl_DSMZ_unitig_0_quiver_consensus_2598392_2596794 or gnl_DSMZ_unitig_0_quiver_consensus_3470051_3471631 or gnl_DSMZ_unitig_0_quiver_consensus_4185976_4184468 or gnl_DSMZ_unitig_0_quiver_consensus_4565180_4563594 or gnl_DSMZ_unitig_0_quiver_consensus_5260070_5258406 or gnl_DSMZ_unitig_0_quiver_consensus_5873916_5872237 or gnl_DSMZ_unitig_0_quiver_consensus_835956_836534 | -
Tetradecanoyl-[acyl-carrier protein]:malonyl-[acyl-carrier-protein] C-acyltransferase (decarboxylating) | H+ + Myristoyl-ACP + Malonyl-acyl-carrierprotein- -> CO2 + 3-oxohexadecanoyl-acp + ACP | cytosol | 2.3.1.86 | gnl_DSMZ_unitig_0_quiver_consensus_1908170_1906956 or gnl_DSMZ_unitig_0_quiver_consensus_1968596_1969837 or gnl_DSMZ_unitig_0_quiver_consensus_2598392_2596794 or gnl_DSMZ_unitig_0_quiver_consensus_3470051_3471631 or gnl_DSMZ_unitig_0_quiver_consensus_3985814_3987070 or gnl_DSMZ_unitig_0_quiver_consensus_4185976_4184468 or gnl_DSMZ_unitig_0_quiver_consensus_4565180_4563594 or gnl_DSMZ_unitig_0_quiver_consensus_5260070_5258406 or gnl_DSMZ_unitig_0_quiver_consensus_545906_544686 or gnl_DSMZ_unitig_0_quiver_consensus_5873916_5872237 or gnl_DSMZ_unitig_0_quiver_consensus_835956_836534 | -
(3R)-3-Hydroxypalmitoyl-[acyl-carrier-protein]:NADP+ oxidoreductase | NADP + R-3-hydroxypalmitoyl-acyl-carrierprotein- <-> H+ + NADPH + 3-oxohexadecanoyl-acp | cytosol | 2.3.1.86 | gnl_DSMZ_unitig_0_quiver_consensus_1967312_1968049 or gnl_DSMZ_unitig_0_quiver_consensus_2598392_2596794 or gnl_DSMZ_unitig_0_quiver_consensus_3470051_3471631 or gnl_DSMZ_unitig_0_quiver_consensus_4185976_4184468 or gnl_DSMZ_unitig_0_quiver_consensus_4565180_4563594 or gnl_DSMZ_unitig_0_quiver_consensus_5260070_5258406 or gnl_DSMZ_unitig_0_quiver_consensus_5873916_5872237 or gnl_DSMZ_unitig_0_quiver_consensus_835956_836534 | -
butyryl-[acyl-carrier protein]:malonyl-[acyl-carrier-protein] C-acyltransferase (decarboxylating) | H+ + Butyryl-ACP + Malonyl-acyl-carrierprotein- -> CO2 + 3-Oxohexanoyl-[acp] + ACP | cytosol | 2.3.1.86 | gnl_DSMZ_unitig_0_quiver_consensus_1908170_1906956 or gnl_DSMZ_unitig_0_quiver_consensus_1968596_1969837 or gnl_DSMZ_unitig_0_quiver_consensus_2598392_2596794 or gnl_DSMZ_unitig_0_quiver_consensus_3470051_3471631 or gnl_DSMZ_unitig_0_quiver_consensus_3985814_3987070 or gnl_DSMZ_unitig_0_quiver_consensus_4185976_4184468 or gnl_DSMZ_unitig_0_quiver_consensus_4565180_4563594 or gnl_DSMZ_unitig_0_quiver_consensus_5260070_5258406 or gnl_DSMZ_unitig_0_quiver_consensus_545906_544686 or gnl_DSMZ_unitig_0_quiver_consensus_5873916_5872237 or gnl_DSMZ_unitig_0_quiver_consensus_835956_836534 | -
(3R)-3-Hydroxyhexanoyl-[acyl-carrier-protein]:NADP+ oxidoreductase | NADP + D-3-Hydroxyhexanoyl-[acp] <-> H+ + NADPH + 3-Oxohexanoyl-[acp] | cytosol | 2.3.1.86 | gnl_DSMZ_unitig_0_quiver_consensus_1967312_1968049 or gnl_DSMZ_unitig_0_quiver_consensus_2598392_2596794 or gnl_DSMZ_unitig_0_quiver_consensus_3470051_3471631 or gnl_DSMZ_unitig_0_quiver_consensus_4185976_4184468 or gnl_DSMZ_unitig_0_quiver_consensus_4565180_4563594 or gnl_DSMZ_unitig_0_quiver_consensus_5260070_5258406 or gnl_DSMZ_unitig_0_quiver_consensus_5873916_5872237 or gnl_DSMZ_unitig_0_quiver_consensus_835956_836534 | -
hexanoyl-[acyl-carrier protein]:malonyl-[acyl-carrier-protein] C-acyltransferase (decarboxylating) | H+ + Hexanoyl-ACP + Malonyl-acyl-carrierprotein- -> CO2 + 3-oxooctanoyl-acp + ACP | cytosol | 2.3.1.86 | gnl_DSMZ_unitig_0_quiver_consensus_1908170_1906956 or gnl_DSMZ_unitig_0_quiver_consensus_1968596_1969837 or gnl_DSMZ_unitig_0_quiver_consensus_2598392_2596794 or gnl_DSMZ_unitig_0_quiver_consensus_3470051_3471631 or gnl_DSMZ_unitig_0_quiver_consensus_3985814_3987070 or gnl_DSMZ_unitig_0_quiver_consensus_4185976_4184468 or gnl_DSMZ_unitig_0_quiver_consensus_4565180_4563594 or gnl_DSMZ_unitig_0_quiver_consensus_5260070_5258406 or gnl_DSMZ_unitig_0_quiver_consensus_545906_544686 or gnl_DSMZ_unitig_0_quiver_consensus_5873916_5872237 or gnl_DSMZ_unitig_0_quiver_consensus_835956_836534 | -
(3R)-3-Hydroxyoctanoyl-[acyl-carrier-protein]:NADP+ oxidoreductase | NADP + (R)-3-Hydroxyoctanoyl-[acyl-carrier protein] <-> H+ + NADPH + 3-oxooctanoyl-acp | cytosol | 2.3.1.86 | gnl_DSMZ_unitig_0_quiver_consensus_1967312_1968049 or gnl_DSMZ_unitig_0_quiver_consensus_2598392_2596794 or gnl_DSMZ_unitig_0_quiver_consensus_3470051_3471631 or gnl_DSMZ_unitig_0_quiver_consensus_4185976_4184468 or gnl_DSMZ_unitig_0_quiver_consensus_4565180_4563594 or gnl_DSMZ_unitig_0_quiver_consensus_5260070_5258406 or gnl_DSMZ_unitig_0_quiver_consensus_5873916_5872237 or gnl_DSMZ_unitig_0_quiver_consensus_835956_836534 | -
3-oxoacyl-[acyl-carrier-protein] synthase (n-C12:1) | H+ + Malonyl-acyl-carrierprotein- + cis-dec-3-enoyl-[acyl-carrier protein] -> CO2 + ACP + 3-oxo-cis-dodec-5-enoyl-[acyl-carrier protein] | cytosol | 2.3.1.179, 2.3.1.41 | gnl_DSMZ_unitig_0_quiver_consensus_1908170_1906956 or gnl_DSMZ_unitig_0_quiver_consensus_1968596_1969837 or gnl_DSMZ_unitig_0_quiver_consensus_3985814_3987070 or gnl_DSMZ_unitig_0_quiver_consensus_545906_544686 | -
3-oxoacyl-[acyl-carrier-protein] reductase (n-C12:1) | H+ + NADPH + 3-oxo-cis-dodec-5-enoyl-[acyl-carrier protein] <-> NADP + (R)-3-hydroxy-cis-dodec-5-enoyl-[acyl-carrier protein] | cytosol | 1.1.1.100 | gnl_DSMZ_unitig_0_quiver_consensus_1967312_1968049 | -
3-hydroxyacyl-[acyl-carrier-protein] dehydratase (n-C12:1) | (R)-3-hydroxy-cis-dodec-5-enoyl-[acyl-carrier protein] -> H2O + trans-3-cis-5-dodecenoyl-[acyl-carrier protein] | cytosol | 4.2.1.59, 4.2.1.58, 4.2.1.60, 4.2.1.61 | gnl_DSMZ_unitig_0_quiver_consensus_1337740_1338132 or gnl_DSMZ_unitig_0_quiver_consensus_1908697_1908185 | -
enoyl-[acyl-carrier-protein] reductase (NADH) (n-C12:1) | H+ + NADH + trans-3-cis-5-dodecenoyl-[acyl-carrier protein] <-> NAD + cis-dodec-5-enoyl-[acyl-carrier protein] | cytosol | 1.3.1.9 | gnl_DSMZ_unitig_0_quiver_consensus_2883828_2885018 | -
3-oxoacyl-[acyl-carrier-protein] synthase (n-C14:1) | H+ + Malonyl-acyl-carrierprotein- + cis-dodec-5-enoyl-[acyl-carrier protein] -> CO2 + ACP + 3-oxo-cis-myristol-7-eoyl-[acyl-carrier protein] | cytosol | 2.3.1.179, 2.3.1.41 | gnl_DSMZ_unitig_0_quiver_consensus_1908170_1906956 or gnl_DSMZ_unitig_0_quiver_consensus_1968596_1969837 or gnl_DSMZ_unitig_0_quiver_consensus_3985814_3987070 or gnl_DSMZ_unitig_0_quiver_consensus_545906_544686 | -
3-oxoacyl-[acyl-carrier-protein] reductase (n-C14:1) | H+ + NADPH + 3-oxo-cis-myristol-7-eoyl-[acyl-carrier protein] <-> NADP + (R)-3-hydroxy-cis-myristol-7-eoyl-[acyl-carrier protein] | cytosol | 1.1.1.100 | gnl_DSMZ_unitig_0_quiver_consensus_1967312_1968049 | -
3-hydroxyacyl-[acyl-carrier-protein] dehydratase (n-C14:1) | (R)-3-hydroxy-cis-myristol-7-eoyl-[acyl-carrier protein] -> H2O + trans-3-cis-7-myristoleoyl-[acyl-carrier protein] | cytosol | 4.2.1.59, 4.2.1.58, 4.2.1.60, 4.2.1.61 | gnl_DSMZ_unitig_0_quiver_consensus_1337740_1338132 or gnl_DSMZ_unitig_0_quiver_consensus_1908697_1908185 | -
enoyl-[acyl-carrier-protein] reductase (NADH) (n-C14:1) | H+ + NADH + trans-3-cis-7-myristoleoyl-[acyl-carrier protein] <-> NAD + Tetradecenoyl-ACP | cytosol | 1.3.1.9 | gnl_DSMZ_unitig_0_quiver_consensus_2883828_2885018 | -
3-oxoacyl-[acyl-carrier-protein] synthase (n-C16:1) | H+ + Malonyl-acyl-carrierprotein- + Tetradecenoyl-ACP -> CO2 + ACP + 3-oxo-cis-palm-9-eoyl-[acyl-carrier protein] | cytosol | 2.3.1.179, 2.3.1.41 | gnl_DSMZ_unitig_0_quiver_consensus_1908170_1906956 or gnl_DSMZ_unitig_0_quiver_consensus_1968596_1969837 or gnl_DSMZ_unitig_0_quiver_consensus_3985814_3987070 or gnl_DSMZ_unitig_0_quiver_consensus_545906_544686 | -
3-oxoacyl-[acyl-carrier-protein] reductase (n-C16:1) | H+ + NADPH + 3-oxo-cis-palm-9-eoyl-[acyl-carrier protein] <-> NADP + (R)-3-hydroxy-cis-palm-9-eoyl-[acyl-carrier protein] | cytosol | 1.1.1.100 | gnl_DSMZ_unitig_0_quiver_consensus_1967312_1968049 | -
3-hydroxyacyl-[acyl-carrier-protein] dehydratase (n-C16:1) | (R)-3-hydroxy-cis-palm-9-eoyl-[acyl-carrier protein] -> H2O + trans-3-cis-9-palmitoleoyl-[acyl-carrier protein] | cytosol | 4.2.1.59, 4.2.1.58, 4.2.1.60, 4.2.1.61 | gnl_DSMZ_unitig_0_quiver_consensus_1337740_1338132 or gnl_DSMZ_unitig_0_quiver_consensus_1908697_1908185 | -
enoyl-[acyl-carrier-protein] reductase (NADH) (n-C16:1) | H+ + NADH + trans-3-cis-9-palmitoleoyl-[acyl-carrier protein] <-> NAD + Hexadecenoyl-ACP | cytosol | 1.3.1.9 | gnl_DSMZ_unitig_0_quiver_consensus_2883828_2885018 | -
3-oxoacyl-[acyl-carrier-protein] synthase (n-C18:1) | H+ + Malonyl-acyl-carrierprotein- + Hexadecenoyl-ACP -> CO2 + ACP + 3-oxo-cis-vacc-11-enoyl-[acyl-carrier protein] | cytosol | 2.3.1.179, 2.3.1.41 | gnl_DSMZ_unitig_0_quiver_consensus_1908170_1906956 or gnl_DSMZ_unitig_0_quiver_consensus_1968596_1969837 or gnl_DSMZ_unitig_0_quiver_consensus_3985814_3987070 or gnl_DSMZ_unitig_0_quiver_consensus_545906_544686 | -
3-oxoacyl-[acyl-carrier-protein] reductase (n-C18:1) | H+ + NADPH + 3-oxo-cis-vacc-11-enoyl-[acyl-carrier protein] <-> NADP + (R)-3-hydroxy-cis-vacc-11-enoyl-[acyl-carrier protein] | cytosol | 1.1.1.100 | gnl_DSMZ_unitig_0_quiver_consensus_1967312_1968049 | -
3-hydroxyacyl-[acyl-carrier-protein] dehydratase (n-C18:1) | (R)-3-hydroxy-cis-vacc-11-enoyl-[acyl-carrier protein] -> H2O + trans-3-cis-11-vacceoyl-[acyl-carrier protein] | cytosol | 4.2.1.59, 4.2.1.58, 4.2.1.60, 4.2.1.61 | gnl_DSMZ_unitig_0_quiver_consensus_1337740_1338132 or gnl_DSMZ_unitig_0_quiver_consensus_1908697_1908185 | -
enoyl-[acyl-carrier-protein] reductase (NADH) (n-C18:1) | H+ + NADH + trans-3-cis-11-vacceoyl-[acyl-carrier protein] <-> NAD + Octadecenoyl-ACP | cytosol | 1.3.1.9 | gnl_DSMZ_unitig_0_quiver_consensus_2883828_2885018 | -
3-oxoacyl-[acyl-carrier-protein] synthase (n-C18:0) | H+ + Malonyl-acyl-carrierprotein- + Palmitoyl-ACP -> CO2 + ACP + 3-Oxooctadecanoyl-[acyl-carrier protein] | cytosol | 2.3.1.179, 2.3.1.41 | gnl_DSMZ_unitig_0_quiver_consensus_1908170_1906956 or gnl_DSMZ_unitig_0_quiver_consensus_1968596_1969837 or gnl_DSMZ_unitig_0_quiver_consensus_3985814_3987070 or gnl_DSMZ_unitig_0_quiver_consensus_545906_544686 | -
3-oxoacyl-[acyl-carrier-protein] reductase (n-C18:0) | H+ + NADPH + 3-Oxooctadecanoyl-[acyl-carrier protein] <-> NADP + R-3-Hydroxyoctadecanoyl-acyl-carrierprotein- | cytosol | 1.1.1.100 | gnl_DSMZ_unitig_0_quiver_consensus_1967312_1968049 | -
3-hydroxyacyl-[acyl-carrier-protein] dehydratase (n-C18:0) | R-3-Hydroxyoctadecanoyl-acyl-carrierprotein- -> H2O + trans-octadec-2-enoyl-[acyl-carrier protein] | cytosol | 4.2.1.59, 4.2.1.58, 4.2.1.60, 4.2.1.61 | gnl_DSMZ_unitig_0_quiver_consensus_1337740_1338132 or gnl_DSMZ_unitig_0_quiver_consensus_1908697_1908185 | -
b-ketoacyl synthetase (Iso-C14:0) | 12 H+ + 8 NADPH + 4 Malonyl-acyl-carrierprotein- + Iso-C6:0 ACP -> 4 H2O + 4 CO2 + 8 NADP + 4 ACP + Iso-C14:0 ACP | cytosol | 2.3.1.179, 2.3.1.41 | gnl_DSMZ_unitig_0_quiver_consensus_1908170_1906956 or gnl_DSMZ_unitig_0_quiver_consensus_1968596_1969837 or gnl_DSMZ_unitig_0_quiver_consensus_3985814_3987070 or gnl_DSMZ_unitig_0_quiver_consensus_545906_544686 | -
b-ketoacyl synthetase (Iso-C15:0) | 12 H+ + 8 NADPH + 4 Malonyl-acyl-carrierprotein- + Iso-C7:0 ACP -> 4 H2O + 4 CO2 + 8 NADP + 4 ACP + iso-C15:0 ACP | cytosol | 2.3.1.179, 2.3.1.41 | gnl_DSMZ_unitig_0_quiver_consensus_1908170_1906956 or gnl_DSMZ_unitig_0_quiver_consensus_1968596_1969837 or gnl_DSMZ_unitig_0_quiver_consensus_3985814_3987070 or gnl_DSMZ_unitig_0_quiver_consensus_545906_544686 | -
b-ketoacyl synthetase (C15:0) | 15 H+ + 10 NADPH + 5 Malonyl-acyl-carrierprotein- + Fatty Acid (n-C5:0 ACP) -> 5 H2O + 5 CO2 + 10 NADP + 5 ACP + pentadecanoyl-ACP (n-C15:0ACP) | cytosol | 2.3.1.179, 2.3.1.41 | gnl_DSMZ_unitig_0_quiver_consensus_1908170_1906956 or gnl_DSMZ_unitig_0_quiver_consensus_1968596_1969837 or gnl_DSMZ_unitig_0_quiver_consensus_3985814_3987070 or gnl_DSMZ_unitig_0_quiver_consensus_545906_544686 | -
b-ketoacyl synthetase (Iso-C16:0) | 15 H+ + 10 NADPH + 5 Malonyl-acyl-carrierprotein- + Iso-C6:0 ACP -> 5 H2O + 5 CO2 + 10 NADP + 5 ACP + Iso-C16:0 ACP | cytosol | 2.3.1.179, 2.3.1.41 | gnl_DSMZ_unitig_0_quiver_consensus_1908170_1906956 or gnl_DSMZ_unitig_0_quiver_consensus_1968596_1969837 or gnl_DSMZ_unitig_0_quiver_consensus_3985814_3987070 or gnl_DSMZ_unitig_0_quiver_consensus_545906_544686 | -
b-ketoacyl synthetase (C17:0) | 18 H+ + 12 NADPH + 6 Malonyl-acyl-carrierprotein- + Fatty Acid (n-C5:0 ACP) -> 6 H2O + 6 CO2 + 12 NADP + 6 ACP + heptadecanoyl-ACP (n-C17:0ACP) | cytosol | 2.3.1.179, 2.3.1.41 | gnl_DSMZ_unitig_0_quiver_consensus_1908170_1906956 or gnl_DSMZ_unitig_0_quiver_consensus_1968596_1969837 or gnl_DSMZ_unitig_0_quiver_consensus_3985814_3987070 or gnl_DSMZ_unitig_0_quiver_consensus_545906_544686 | -
(3R)-3-Hydroxybutanoyl-[acyl-carrier-protein] hydro-lyase | (R)-3-Hydroxybutanoyl-[acyl-carrier protein] -> H2O + But-2-enoyl-[acyl-carrier protein] | cytosol | 4.2.1.59, 4.2.1.58, 4.2.1.60, 4.2.1.61 | gnl_DSMZ_unitig_0_quiver_consensus_1337740_1338132 or gnl_DSMZ_unitig_0_quiver_consensus_1908697_1908185 | -
Butyryl-[acyl-carrier protein]:malonyl-CoA C-acyltransferase(decarboxylating, oxoacyl- and enoyl-reducing) | H+ + NADH + But-2-enoyl-[acyl-carrier protein] -> NAD + Butyryl-ACP | cytosol | 2.3.1.86 | gnl_DSMZ_unitig_0_quiver_consensus_2598392_2596794 or gnl_DSMZ_unitig_0_quiver_consensus_2883828_2885018 or gnl_DSMZ_unitig_0_quiver_consensus_3470051_3471631 or gnl_DSMZ_unitig_0_quiver_consensus_4185976_4184468 or gnl_DSMZ_unitig_0_quiver_consensus_4565180_4563594 or gnl_DSMZ_unitig_0_quiver_consensus_5260070_5258406 or gnl_DSMZ_unitig_0_quiver_consensus_5873916_5872237 or gnl_DSMZ_unitig_0_quiver_consensus_835956_836534 | -
3-hydroxyacyl-[acyl-carrier-protein] dehydratase (n-C4:0) | (R)-3-Hydroxyacyl-[acyl-carrier protein] <-> H2O + But-2-enoyl-[acyl-carrier protein] | cytosol | 4.2.1.59, 4.2.1.58, 4.2.1.60, 4.2.1.61 | gnl_DSMZ_unitig_0_quiver_consensus_1337740_1338132 or gnl_DSMZ_unitig_0_quiver_consensus_1908697_1908185 | -
(3R)-3-Hydroxybutanoyl-[acyl-carrier-protein] hydro-lyase | D-3-Hydroxyhexanoyl-[acp] <-> H2O + (2E)-Hexenoyl-[acp] | cytosol | 2.3.1.86 | gnl_DSMZ_unitig_0_quiver_consensus_1337740_1338132 or gnl_DSMZ_unitig_0_quiver_consensus_1908697_1908185 or gnl_DSMZ_unitig_0_quiver_consensus_2598392_2596794 or gnl_DSMZ_unitig_0_quiver_consensus_3470051_3471631 or gnl_DSMZ_unitig_0_quiver_consensus_4185976_4184468 or gnl_DSMZ_unitig_0_quiver_consensus_4565180_4563594 or gnl_DSMZ_unitig_0_quiver_consensus_5260070_5258406 or gnl_DSMZ_unitig_0_quiver_consensus_5873916_5872237 or gnl_DSMZ_unitig_0_quiver_consensus_835956_836534 | -
Hexanoyl-[acyl-carrier protein]:malonyl-CoA C-acyltransferase(decarboxylating, oxoacyl- and enoyl-reducing) | H+ + NADH + (2E)-Hexenoyl-[acp] -> NAD + Hexanoyl-ACP | cytosol | 2.3.1.86 | gnl_DSMZ_unitig_0_quiver_consensus_2598392_2596794 or gnl_DSMZ_unitig_0_quiver_consensus_2883828_2885018 or gnl_DSMZ_unitig_0_quiver_consensus_3470051_3471631 or gnl_DSMZ_unitig_0_quiver_consensus_4185976_4184468 or gnl_DSMZ_unitig_0_quiver_consensus_4565180_4563594 or gnl_DSMZ_unitig_0_quiver_consensus_5260070_5258406 or gnl_DSMZ_unitig_0_quiver_consensus_5873916_5872237 or gnl_DSMZ_unitig_0_quiver_consensus_835956_836534 | -
(3R)-3-Hydroxypalmitoyl-[acyl-carrier-protein] hydro-lyase | R-3-hydroxypalmitoyl-acyl-carrierprotein- <-> H2O + (2E)-Hexadecenoyl-[acp] | cytosol | 2.3.1.86 | gnl_DSMZ_unitig_0_quiver_consensus_1337740_1338132 or gnl_DSMZ_unitig_0_quiver_consensus_1908697_1908185 or gnl_DSMZ_unitig_0_quiver_consensus_2598392_2596794 or gnl_DSMZ_unitig_0_quiver_consensus_3470051_3471631 or gnl_DSMZ_unitig_0_quiver_consensus_4185976_4184468 or gnl_DSMZ_unitig_0_quiver_consensus_4565180_4563594 or gnl_DSMZ_unitig_0_quiver_consensus_5260070_5258406 or gnl_DSMZ_unitig_0_quiver_consensus_5873916_5872237 or gnl_DSMZ_unitig_0_quiver_consensus_835956_836534 | -
Hexadecanoyl-[acyl-carrier protein]:malonyl-CoA C-acyltransferase(decarboxylating, oxoacyl- and enoyl-reducing) | H+ + NADH + (2E)-Hexadecenoyl-[acp] -> NAD + hexadecanoyl-acp | cytosol | 2.3.1.86 | gnl_DSMZ_unitig_0_quiver_consensus_2598392_2596794 or gnl_DSMZ_unitig_0_quiver_consensus_2883828_2885018 or gnl_DSMZ_unitig_0_quiver_consensus_3470051_3471631 or gnl_DSMZ_unitig_0_quiver_consensus_4185976_4184468 or gnl_DSMZ_unitig_0_quiver_consensus_4565180_4563594 or gnl_DSMZ_unitig_0_quiver_consensus_5260070_5258406 or gnl_DSMZ_unitig_0_quiver_consensus_5873916_5872237 or gnl_DSMZ_unitig_0_quiver_consensus_835956_836534 | -
trans hexadecenoyl-[acp] reductase | H+ + NADH + (2E)-Hexadecenoyl-[acp] -> NAD + Palmitoyl-ACP | cytosol | 1.3.1.9 | gnl_DSMZ_unitig_0_quiver_consensus_2883828_2885018 | -
(3R)-3-Hydroxybutanoyl-[acyl-carrier-protein] hydro-lyase | (R)-3-Hydroxyoctanoyl-[acyl-carrier protein] -> H2O + (2E)-Octenoyl-[acp] | cytosol | 2.3.1.86 | gnl_DSMZ_unitig_0_quiver_consensus_1337740_1338132 or gnl_DSMZ_unitig_0_quiver_consensus_1908697_1908185 or gnl_DSMZ_unitig_0_quiver_consensus_2598392_2596794 or gnl_DSMZ_unitig_0_quiver_consensus_3470051_3471631 or gnl_DSMZ_unitig_0_quiver_consensus_4185976_4184468 or gnl_DSMZ_unitig_0_quiver_consensus_4565180_4563594 or gnl_DSMZ_unitig_0_quiver_consensus_5260070_5258406 or gnl_DSMZ_unitig_0_quiver_consensus_5873916_5872237 or gnl_DSMZ_unitig_0_quiver_consensus_835956_836534 | -
Octanoyl-[acyl-carrier protein]:malonyl-CoA C-acyltransferase(decarboxylating, oxoacyl- and enoyl-reducing) | H+ + NADH + (2E)-Octenoyl-[acp] -> NAD + Octanoyl-ACP | cytosol | 2.3.1.86 | gnl_DSMZ_unitig_0_quiver_consensus_2598392_2596794 or gnl_DSMZ_unitig_0_quiver_consensus_2883828_2885018 or gnl_DSMZ_unitig_0_quiver_consensus_3470051_3471631 or gnl_DSMZ_unitig_0_quiver_consensus_4185976_4184468 or gnl_DSMZ_unitig_0_quiver_consensus_4565180_4563594 or gnl_DSMZ_unitig_0_quiver_consensus_5260070_5258406 or gnl_DSMZ_unitig_0_quiver_consensus_5873916_5872237 or gnl_DSMZ_unitig_0_quiver_consensus_835956_836534 | -
(3R)-3-Hydroxypalmitoyl-[acyl-carrier-protein] hydro-lyase | HMA <-> H2O + (2E)-Tetradecenoyl-[acp] | cytosol | 2.3.1.86 | gnl_DSMZ_unitig_0_quiver_consensus_1337740_1338132 or gnl_DSMZ_unitig_0_quiver_consensus_1908697_1908185 or gnl_DSMZ_unitig_0_quiver_consensus_2598392_2596794 or gnl_DSMZ_unitig_0_quiver_consensus_3470051_3471631 or gnl_DSMZ_unitig_0_quiver_consensus_4185976_4184468 or gnl_DSMZ_unitig_0_quiver_consensus_4565180_4563594 or gnl_DSMZ_unitig_0_quiver_consensus_5260070_5258406 or gnl_DSMZ_unitig_0_quiver_consensus_5873916_5872237 or gnl_DSMZ_unitig_0_quiver_consensus_835956_836534 | -
Tetradecanoyl-[acyl-carrier protein]:malonyl-CoA C-acyltransferase(decarboxylating, oxoacyl- and enoyl-reducing) | H+ + NADH + (2E)-Tetradecenoyl-[acp] -> NAD + Myristoyl-ACP | cytosol | 2.3.1.86 | gnl_DSMZ_unitig_0_quiver_consensus_2598392_2596794 or gnl_DSMZ_unitig_0_quiver_consensus_2883828_2885018 or gnl_DSMZ_unitig_0_quiver_consensus_3470051_3471631 or gnl_DSMZ_unitig_0_quiver_consensus_4185976_4184468 or gnl_DSMZ_unitig_0_quiver_consensus_4565180_4563594 or gnl_DSMZ_unitig_0_quiver_consensus_5260070_5258406 or gnl_DSMZ_unitig_0_quiver_consensus_5873916_5872237 or gnl_DSMZ_unitig_0_quiver_consensus_835956_836534 | -
acyl-[acyl-carrier-protein]:NAD+ oxidoreductase | H+ + NADH + trans-2,3-Dehydroacyl-[acyl-carrier protein] -> NAD + Acyl-[acyl-carrier protein] | cytosol | 1.3.1.9 | gnl_DSMZ_unitig_0_quiver_consensus_2883828_2885018 | -
(3R)-3-Hydroxypalmitoyl-[acyl-carrier protein] hydro-lyase | R-3-hydroxypalmitoyl-acyl-carrierprotein- <-> H2O + 2-Hexadecenoyl-[acyl-carrier protein] | cytosol | 4.2.1.59, 4.2.1.58, 4.2.1.60, 4.2.1.61 | gnl_DSMZ_unitig_0_quiver_consensus_1337740_1338132 or gnl_DSMZ_unitig_0_quiver_consensus_1908697_1908185 | -
rxn07579 | H+ + NADH + (2E)-Octadecenoyl-[acp] -> NAD + Stearoyl-[acyl-carrier protein] | cytosol | 1.3.1.9 | gnl_DSMZ_unitig_0_quiver_consensus_2883828_2885018 | -
butanoyl-CoA:carbon-dioxide ligase (ADP-forming) | 4 H+ + ATP + H2CO3 + Butyryl-CoA -> Phosphate + ADP + Ethylmalonyl-CoA | cytosol | 6.4.1.3 | (gnl_DSMZ_unitig_0_quiver_consensus_4566761_4568365 or gnl_DSMZ_unitig_0_quiver_consensus_4838445_4840058) and (gnl_DSMZ_unitig_0_quiver_consensus_4569204_4571144 or gnl_DSMZ_unitig_0_quiver_consensus_4842113_4844071) | -

Subsystem: mycolate biosynthesis